# De Novo Triacylglycerol Biosynthesis TG(18:2(9Z,12Z)/20:5(5Z,8Z,11Z,14Z,17Z)/24:1(15Z)) (SMP0090837, PW091857)

Organism: Rattus norvegicus
Category: Metabolic

## Summary
A triglyceride (TG, triacylglycerol, TAG, or triacylglyceride) is an ester derived from glycerol and three fatty acids. Triglycerides are the main constituents of body fat in humans and other animals, as well as vegetable fat. They are also present in the blood to enable the bidirectional transference of adipose fat and blood glucose from the liver, and are a major component of human skin oils (Wikipedia). De novo biosynthesis of triglycerides is also known as the phosphatidic acid pathway, and it is mainly associated with the liver and adipose tissue. All membrane-localized enzymes are coloured dark green in the image. First, dihydroxyacetone phosphate (or glycerone phosphate) from glycolysis is used by the cytosolic enzyme glycerol-3-phosphate dehydrogenase [NAD(+)] to synthesize sn-glycerol 3-phosphate. Second, the mitochondrial outer membrane enzyme glycerol-3-phosphate acyltransferase esterifies an acyl-group to the sn-1 position of sn-glycerol 3-phosphate to form 1-acyl-sn-glycerol 3-phosphate (lysophosphatidic acid or LPA). The next three steps are localized to the endoplasmic reticulum membrane. The enzyme 1-acyl-sn-glycerol-3-phosphate acyltransferase converts LPA into phosphatidic acid (1,2-diacyl-sn-glycerol 3-phosphate) by esterifying an acyl-group to the sn-2 position of the glycerol backbone. Next, magnesium-dependent phosphatidate phosphatase catalyzes the conversion of phosphatidic acid into diacylglycerol. Last, the enzyme diacylglycerol O-acyltransferase synthesizes triacylglycerol from diacylglycerol and a fatty acyl-CoA.

## Steps
1. NADH + Dihydroxyacetone phosphate + Hydrogen Ion => NAD + Glycerol 3-phosphate; enzyme: Glycerol-3-phosphate dehydrogenase [NAD(+)], cytoplasmic (Gpd1l)
2. Linoleoyl-CoA + Glycerol 3-phosphate => Coenzyme A + LPA(18:2(9Z,12Z)/0:0); enzyme: Glycerol-3-phosphate acyltransferase 2, mitochondrial (Gpat2)
3. Transport: LPA(18:2(9Z,12Z)/0:0) [Mitochondrial Outer Membrane] => LPA(18:2(9Z,12Z)/0:0) [Endoplasmic Reticulum Membrane]
4. Eicosapentaenoyl-CoA + LPA(18:2(9Z,12Z)/0:0) => Coenzyme A + PA(18:2(9Z,12Z)/20:5(5Z,8Z,11Z,14Z,17Z)); enzyme: 1-acylglycerol-3-phosphate O-acyltransferase 1
5. Water + PA(18:2(9Z,12Z)/20:5(5Z,8Z,11Z,14Z,17Z)) => DG(18:2(9Z,12Z)/20:5(5Z,8Z,11Z,14Z,17Z)/0:0) + Phosphate; enzyme: Lipin 2
6. DG(18:2(9Z,12Z)/20:5(5Z,8Z,11Z,14Z,17Z)/0:0) + Nervonoyl-CoA => Coenzyme A + TG(18:2(9Z,12Z)/20:5(5Z,8Z,11Z,14Z,17Z)/24:1(15Z)); enzyme: Diacylglycerol O-acyltransferase (Dgat1)

## Linked pathways
Glycolysis via Dihydroxyacetone phosphate

## Proteins
Glycerol-3-phosphate dehydrogenase [NAD(+)] (Gpd1l, D3ZAP9); Glycerol-3-phosphate acyltransferase 2, mitochondrial (Gpat2, D3ZI76); 1-acylglycerol-3-phosphate O-acyltransferase 1; Lipin 2; Diacylglycerol O-acyltransferase 1 (Dgat1, Q9ERM3)

## Metabolites
Coenzyme A; DG(18:2(9Z,12Z)/20:5(5Z,8Z,11Z,14Z,17Z)/0:0); Dihydroxyacetone phosphate; Eicosapentaenoyl-CoA; Glycerol 3-phosphate; Hydrogen Ion; LPA(18:2(9Z,12Z)/0:0); Linoleoyl-CoA; NAD; NADH; Nervonoyl-CoA; PA(18:2(9Z,12Z)/20:5(5Z,8Z,11Z,14Z,17Z)); Phosphate; TG(18:2(9Z,12Z)/20:5(5Z,8Z,11Z,14Z,17Z)/24:1(15Z)); Water